One subsystem of Path2Models BMID000000141439, a genome-scale metabolic model of Rhodopseudomonas palustris (strain ATCC BAA-98 / CGA009): 8 reactions and 8 genes.
The model assigns no subsystems; reactions are grouped by the KEGG pathway of their KEGG reaction, so a group may be only a fragment of its pathway. Arrows are two-way because the pipeline did not curate directions.

reaction | equation | compartment | EC | gene rule | PMID
D-Ribulose-5-phosphate 3-epimerase | D-xylulose 5-phosphate(2-) ⇌ D-ribulose 5-phosphate(2-) | intracellular | 5.1.3.1 | RPA3815 | -
L-Arabitol:NADP+ 1-oxidoreductase | H(+) + L-arabinopyranose + NADPH ⇌ NADP(+) + L-arabinitol | intracellular | 1.1.1.21 | RPA3161 or RPA4297 | -
L-Arabitol:NAD+ 1-oxidoreductase | H(+) + NADH(2-) + L-arabinopyranose ⇌ NAD(+) + L-arabinitol | intracellular | 1.1.1.21 | RPA3161 or RPA4297 | -
UDP-glucose:NAD+ 6-oxidoreductase | H2O + UDP-D-glucose(2-) + 2 NAD(+) ⇌ 3 H(+) + 2 NADH(2-) + UDP-alpha-D-glucuronate(3-) | intracellular | 1.1.1.22 | RPA4018 | -
2-Dehydro-3-deoxy-D-gluconate:NAD+ 5-oxidoreductase | H(+) + NADH(2-) + 3-deoxy-D-glycero-hexo-2,5-diulosonate ⇌ 2-dehydro-3-deoxy-D-gluconate + NAD(+) | intracellular | 1.1.1.125, 1.1.1.127 | RPA4786 | -
xylitol:NADP+ oxidoreductase | H(+) + D-xylose + NADPH ⇌ NADP(+) + xylitol | intracellular | 1.1.1.21, 1.1.1.307 | RPA3161 or RPA4297 | -
2,5-dioxopentanoate:NADP+ 5-oxidoreductase | H2O + NADP(+) + 2,5-dioxopentanoate ⇌ 2 H(+) + 2-oxoglutarate + NADPH | intracellular | 1.2.1.-, 1.2.1.26, 1.2.1.3 | RPA1206 or RPA2153 | -
UTP:alpha-D-glucose-1-phosphate uridylyltransferase | H(+) + diphosphate(3-) + UDP-D-glucose(2-) ⇌ H(+) + UTP (3-) + alpha-D-glucose 1-phosphate(2-) | intracellular | 2.7.7.9 | RPA0887 | -

Subsystem: Pentose and glucuronate interconversions